Methionine Metabolism in Emergencia timonensis SN18
Subsystem of EMBL GEMs Emergencia timonensis SN18, a genome-scale metabolic model of Emergencia timonensis SN18. It holds 16 reactions and 13 genes.
The model file names no subsystems; reactions are grouped by the subsystem or pathway that their identifiers have in BiGG, VMH, KEGG or MetaCyc, so a group may be only a fragment of its pathway.

1. Adenosylhomocysteinase (AHCi), EC 3.3.1.1
   S-Adenosyl-L-homocysteine + H2O ⇌ Adenosine + L-Homocysteine  (cytosol)
   Genes: BN6539_RS08300

2. Methionine synthase (METS), EC 2.1.1.13
   5-Methyltetrahydrofolate + L-Homocysteine → H+ + L-Methionine + 5,6,7,8-Tetrahydrofolate  (cytosol)
   Genes: BN6539_RS03370 or BN6539_RS08350 or BN6539_RS19565

3. Methionine adenosyltransferase (METAT), EC 2.5.1.6
   ATP + H2O + L-Methionine → S-Adenosyl-L-methionine + Phosphate + Diphosphate  (cytosol)
   Genes: metK

4. Methionine g lyase (METGL), EC 4.4.1.11
   H2O + L-Methionine → 2-Oxobutanoate + Ammonium + Methanethiol  (cytosol)
   Genes: BN6539_RS19070

5. Methionine oxidation (spontaneous) (METOX1s)
   Hydrogen peroxide + L-Methionine → H2O + L-Methionine Sulfoxide  (cytosol)
   Genes: none (spontaneous)

6. L-methionine-S-oxide reductase (METSOXR1), EC 1.8.4.14
   L-Methionine Sulfoxide + Reduced thioredoxin → H2O + L-Methionine + Oxidized thioredoxin  (cytosol)
   Genes: msrB

7. Methionine oxidation 2 (spontaneous) (METOX2s)
   Hydrogen peroxide + L-Methionine → H2O + L-methionine-R-sulfoxide  (cytosol)
   Genes: none (spontaneous)

8. L-methionine-R-sulfoxide reductase (METSOXR2), EC 1.8.4.14
   L-methionine-R-sulfoxide + Reduced thioredoxin → H2O + L-Methionine + Oxidized thioredoxin  (cytosol)
   Genes: msrB

9. S-adenosylhomocysteine nucleosidase (AHCYSNS), EC 3.2.2.9
   S-Adenosyl-L-homocysteine + H2O → Adenine + S-Ribosyl-L-homocysteine  (cytosol)
   Genes: BN6539_RS05940 or BN6539_RS11935

10. 1 2 dihydroxy 3 keto 5 methylthiopentene dioxygenase  2 keto 4 methylthiobutyrate (DKMD2K)
   O2 + 1 2 dihydroxy 3 keto 5 methylthiopentene → Formate + 2-keto-4-methylthiobutyrate  (cytosol)

11. Homoserine O trans acetylase (HSERTA), EC 2.3.1.31
   Acetyl-CoA + L-Homoserine ⇌ Coenzyme A + O Acetyl L homoserine  (cytosol)
   Genes: BN6539_RS00855 or metA

12. O acetylhomoserine  thiol  lyase (AHSERL2), EC 2.5.1.49
   Hydrogen sulfide + O Acetyl L homoserine → Acetate + H+ + L-Homocysteine  (cytosol)
   Genes: BN6539_RS00855 or BN6539_RS13060

13. Homoserine O-succinyltransferase (HSST), EC 2.3.1.46
   L-Homoserine + Succinyl-CoA → Coenzyme A + O-Succinyl-L-homoserine  (cytosol)
   Genes: metA

14. O-succinylhomoserine lyase (L-cysteine) (SHSL1), EC 2.5.1.48
   L-Cysteine + O-Succinyl-L-homoserine → L-Cystathionine + H+ + Succinate  (cytosol)
   Genes: BN6539_RS00855

15. Cystathionine b-lyase (CYSTL), EC 4.4.1.8
   L-Cystathionine + H2O → L-Homocysteine + Ammonium + Pyruvate  (cytosol)
   Genes: BN6539_RS12075

16. O-succinylhomoserine lyase (H2S) (SHSL2r), EC 2.5.1.48
   Hydrogen sulfide + O-Succinyl-L-homoserine → H+ + L-Homocysteine + Succinate  (cytosol)
   Genes: BN6539_RS00855